# 2-Acyl-sn-glycero-3-phosphoglycerol (N-C14:1) metabolism (SMP0701762)

Organism: Borreliella burgdorferi (strain ATCC 35210 / DSM 4680 / CIP 102532 / B31)
Category: Metabolite Pathway / Metabolic
Propagated by homology from SMP0653534

## Description
The metabolism of 1-Acyl-sn-glycero-3-phosphoethanolamine compounds represents a tightly coordinated sequence of biosynthetic and degradative processes that connect lipid metabolism with central carbon pathways such as glycolysis. The pathway typically begins with the formation of glycerol 3-phosphate, generated through the NADPH-dependent reduction of dihydroxyacetone phosphate (DHAP) by glycerol-3-phosphate dehydrogenase, linking the lipid pathway to glycolytic intermediates. This glycerol 3-phosphate then serves as a foundational scaffold for phospholipid biosynthesis. In the first acylation step, glycerol-3-phosphate acyltransferase transfers an acyl group from a corresponding acyl-CoA (such as lauroyl-, myristoyl-, or palmitoyl-CoA) to the sn-1 position, producing a lysophosphatidic acid (LysoPA) species. A second acyl chain, typically unsaturated, is added at the sn-2 position by 1-acylglycerol-3-phosphate O-acyltransferase, forming a fully acylated phosphatidic acid (PA). This PA is then activated by CDP-diglyceride synthetase using cytidine triphosphate (CTP) to yield CDP-diacylglycerol (CDP-DG), a key intermediate in the biosynthesis of phospholipids. Through the action of phosphatidylserine synthase, L-serine is incorporated to form phosphatidylserine (PS), which is subsequently decarboxylated by phosphatidylserine decarboxylase to produce phosphatidylethanolamine (PE). This PE can then undergo N-acylation of its ethanolamine headgroup, catalyzed by phospholipase A1, which transfers an additional acyl group (often saturated) from an acyl-CoA to form 1-Acyl-sn-glycero-3-phosphoethanolamine (N-acyl-PE). At this point, the N-acyl-PE molecule may function as a membrane-associated signaling or structural lipid. However, it can also be routed back into central metabolism. Glycerophosphoryl diester phosphodiesterase hydrolyzes the compound to yield 1-acyl-sn-glycerol 3-phosphate, ethanolamine, and a proton. The liberated ethanolamine is further catabolized by ethanolamine ammonia-lyase, which converts it into acetaldehyde and ammonia. Acetaldehyde is then oxidized by acetaldehyde dehydrogenase in the presence of NAD⁺ and Coenzyme A to form acetyl-CoA, a core metabolic intermediate that feeds directly into the TCA cycle or glycolysis via the acetyl-CoA.